Pathway: Base excision repair - Alteromonas mediterranea DE
KEGG pathway amc03410
Organism: Alteromonas mediterranea DE (Prokaryotes > Bacteria > other Gammaproteobacteria > Alteromonas)
Genes are placed on KEGG's reference pathway by orthology. The organism may not use every step.
Only part of this genome's gene assignments is listed here.
Class: Genetic Information Processing > Replication and repair

Base excision repair (BER) is the predominant DNA damage repair pathway for the processing of small base lesions, derived from oxidation and alkylation damages. BER is normally defined as DNA repair initiated by lesion-specific DNA glycosylases and completed by either of the two sub-pathways: short-patch BER where only one nucleotide is replaced and long-patch BER where 2-13 nucleotides are replaced. Each sub-pathway of BER relies on the formation of protein complexes that assemble at the site of the DNA lesion and facilitate repair in a coordinated fashion. This process of complex formation appears to provide an increase in specificity and efficiency to the BER pathway, thereby facilitating the maintenance of genome integrity by preventing the accumulation of highly toxic repair intermediates.

## Genes
- MADE_1000045: DNA-3-methyladenine glycosylase [K01246; EC 3.2.2.20]
- MADE_1000075: DNA polymerase I [K02335; EC 2.7.7.7]
- MADE_1015465: uracil-DNA glycosylase [K03648; EC 3.2.2.27]
